Vitamin B6 metabolism in Francisella tularensis subsp. tularensis str. SCHU S4 substr. NR-28534
Subsystem of 1341656.4 (emmamglass/PATHGENN), a genome-scale metabolic model of Francisella tularensis subsp. tularensis str. SCHU S4 substr. NR-28534. It holds 8 reactions and 9 genes.
The model file names no subsystems; reactions are grouped by the subsystem or pathway that their identifiers have in BiGG, VMH, KEGG or MetaCyc, so a group may be only a fragment of its pathway.
The model names genes by KEGG entries, such as fcf:FNFX1_1086. These are probably homologs, not this organism's own genes.

- 4-(Phosphonooxy)-threonine + H2O => 4-Hydroxy-L-threonine + Phosphate in the cytosol. O-Phospho-4-hydroxy-L-threonine phospho-lyase (adding water) (EC 4.2.3.1), encoded by fcf:FNFX1_1086 or ftn:FTN_1044 or ftu:FTT_0428 or ftc:DA46_1899 or ftw:FTW_1092.
- NAD + 4-(Phosphonooxy)-threonine <=> 2-Amino-3-oxo-4-phosphonooxybutyrate + NADH + H+ in the cytosol. NAD-dependent threonine 4-phosphate dehydrogenase (EC 1.1.1.262), encoded by rhj:HZY79_12550.
- H+ + 2-Amino-3-oxo-4-phosphonooxybutyrate => CO2 + 3-Amino-2-oxopropyl phosphate in the cytosol. rxn05116, encoded by rhj:HZY79_12550.
- 3-Amino-2-oxopropyl phosphate + 1-deoxy-D-xylulose5-phosphate => Pyridoxine phosphate + 2 H2O + Phosphate + H+ in the cytosol. pyridoxine 5'-phosphate synthase (EC 2.6.99.2), encoded by deo:CAY53_02290.
- Pyridoxol + ATP <=> ADP + H+ + Pyridoxine phosphate in the cytosol. 2.7.1.35 (Plastidal) (EC 2.7.1.-), encoded by ftu:FTT_0288c.
- 4-(Phosphonooxy)-threonine + 2-Oxoglutarate <=> 2-Oxo-3-hydroxy-4-phosphobutanoate + L-Glutamate in the cytosol. O-Phospho-4-hydroxy-L-threonine:2-oxoglutarate aminotransferase (EC 2.6.1.52), encoded by ftu:FTT_0560c.
- Pyridoxal + ATP <=> Pyridoxal phosphate + ADP + H+ in the cytosol. Rxnbwi-11.D (EC 2.7.1.35), encoded by ftu:FTT_0288c.
- PM + ATP <=> Pyridoxamine phosphate + ADP + H+ in the cytosol. 2.7.1.35 (Plastidal), encoded by ftu:FTT_0288c.